Fatty acid synthesis in Streptococcus agalactiae GB00874
Subsystem of AGORA2 Streptococcus agalactiae GB00874, a genome-scale metabolic model of Streptococcus agalactiae GB00874, version 2.01. It holds 120 reactions and 9 genes.

reaction | equation | compartment | EC | gene rule | PMID
3OAS10M11: 10-methyl-undecanoyl-ACPmalonyl-[acyl-carrier-protein] C-acyltransferase (decarboxylating) | 10-methyl-undecanoyl-ACP + H+ + Malonyl-[acyl-carrier protein] => 12-methyl-3-oxo-tridecanoyl-ACP + acyl carrier protein + CO2 | cytosol | 2.3.1.41 | (SAG0343_RS115880 or SAG0343_RS118040) and SAG0343_RS118015 | -
3OAR12M13: 12-methyl-3-oxo-tridecanoyl-ACPNADP+ oxidoreductase | 12-methyl-3-oxo-tridecanoyl-ACP + H+ + NADPH <=> 12-methyl-3-hydroxy-tridecanoyl-ACP + NADP+ | cytosol | 1.1.1.100 | SAG0343_RS115915 or SAG0343_RS118035 | -
3OAS12M13: 12-methyl-tridecanoyl-ACPmalonyl-[acyl-carrier-protein] C-acyltransferase (decarboxylating) | 12-methyl-tridecanoyl-ACP + H+ + Malonyl-[acyl-carrier protein] => 14-methyl-3-oxo-pentadecanoyl-ACP + acyl carrier protein + CO2 | cytosol | 2.3.1.41 | SAG0343_RS118015 and (SAG0343_RS115880 or SAG0343_RS118040) | -
3OAR14M15: 14-methyl-3-oxo-pentadecanoyl-ACPNADP+ oxidoreductase | 14-methyl-3-oxo-pentadecanoyl-ACP + H+ + NADPH <=> 14-methyl-3-hydroxy-pentadecanoyl-ACP + NADP+ | cytosol | 1.1.1.100 | SAG0343_RS115915 or SAG0343_RS118035 | -
3OAS2M3: 2-methylpropionyl-ACPmalonyl-[acyl-carrier-protein] C-acyltransferase (decarboxylating) | 2-methylpropionyl-ACP,isobutyryl-ACP + H+ + Malonyl-[acyl-carrier protein] => 4-methyl-3-oxo-pentanoyl-ACP + acyl carrier protein + CO2 | cytosol | 2.3.1.41 | (SAG0343_RS118040 or SAG0343_RS115880) and SAG0343_RS118015 | -
3OAR4M5: 4-methyl-3-oxo-pentanoyl-ACPNADP+ oxidoreductase | 4-methyl-3-oxo-pentanoyl-ACP + H+ + NADPH <=> 4-methyl-3-hydroxy-pentanoyl-ACP + NADP+ | cytosol | 1.1.1.100 | SAG0343_RS118035 or SAG0343_RS115915 | -
3OAS3M4: 3-methylbutanoyl-ACPmalonyl-[acyl-carrier-protein] C-acyltransferase (decarboxylating) | 3-methylbutanoyl-ACP,isovaleryl-ACP + H+ + Malonyl-[acyl-carrier protein] => 5-methyl-3-oxo-hexanoyl-ACP + acyl carrier protein + CO2 | cytosol | 2.3.1.41 | (SAG0343_RS115880 or SAG0343_RS118040) and SAG0343_RS118015 | -
3OAR5M6: 5-methyl-3-oxo-hexanoyl-ACPNADP+ oxidoreductase | 5-methyl-3-oxo-hexanoyl-ACP + H+ + NADPH <=> 5-methyl-3-hydroxy-hexanoyl-ACP + NADP+ | cytosol | 1.1.1.100 | SAG0343_RS115915 or SAG0343_RS118035 | -
3HAD5M6: 5-methyl-3-hydroxy-hexanoyl-ACP hydro-lyase | 5-methyl-3-hydroxy-hexanoyl-ACP => 5-methyl-trans-hex-2-enoyl-ACP + H2O | cytosol | 4.2.1.59 | - | -
EAR5M6x: 5-methyl-trans-hex-2-enoyl-ACPNAD+ oxidoreductase (A-specific) | 5-methyl-trans-hex-2-enoyl-ACP + H+ + NADH => 5-methyl-hexanoyl-ACP + NAD+ | cytosol | 1.3.1.9 | - | -
3OAS5M6: 5-methyl-hexanoyl-ACPmalonyl-[acyl-carrier-protein] C-acyltransferase (decarboxylating) | 5-methyl-hexanoyl-ACP + H+ + Malonyl-[acyl-carrier protein] => 7-methyl-3-oxo-octanoyl-ACP + acyl carrier protein + CO2 | cytosol | 2.3.1.41 | SAG0343_RS118015 and (SAG0343_RS115880 or SAG0343_RS118040) | -
3OAR7M8: 7-methyl-3-oxo-octanoyl-ACPNADP+ oxidoreductase | 7-methyl-3-oxo-octanoyl-ACP + H+ + NADPH <=> 7-methyl-3-hydroxy-octanoyl-ACP + NADP+ | cytosol | 1.1.1.100 | SAG0343_RS115915 or SAG0343_RS118035 | -
3HAD7M8: 7-methyl-3-hydroxy-octanoyl-ACP hydro-lyase | 7-methyl-3-hydroxy-octanoyl-ACP => 7-methyl-trans-oct-2-enoyl-ACP + H2O | cytosol | 4.2.1.59 | - | -
EAR7M8x: 7-methyl-trans-oct-2-enoyl-ACPNAD+ oxidoreductase (A-specific) | 7-methyl-trans-oct-2-enoyl-ACP + H+ + NADH => 7-methyl-octanoyl-ACP + NAD+ | cytosol | 1.3.1.9 | - | -
3OAS7M8: 7-methyl-octanoyl-ACPmalonyl-[acyl-carrier-protein] C-acyltransferase (decarboxylating) | 7-methyl-octanoyl-ACP + H+ + Malonyl-[acyl-carrier protein] => 9-methyl-3-oxo-decanoyl-ACP + acyl carrier protein + CO2 | cytosol | 2.3.1.41 | (SAG0343_RS115880 or SAG0343_RS118040) and SAG0343_RS118015 | -
3OAR9M10: 9-methyl-3-oxo-decanoyl-ACPNADP+ oxidoreductase | 9-methyl-3-oxo-decanoyl-ACP + H+ + NADPH <=> 9-methyl-3-hydroxy-decanoyl-ACP + NADP+ | cytosol | 1.1.1.100 | SAG0343_RS118035 or SAG0343_RS115915 | -
3HAD9M10: 9-methyl-3-hydroxy-decanoyl-ACP hydro-lyase | 9-methyl-3-hydroxy-decanoyl-ACP => 9-methyl-trans-dec-2-enoyl-ACP + H2O | cytosol | 4.2.1.59 | - | -
EAR9M10x: 9-methyl-trans-dec-2-enoyl-ACPNAD+ oxidoreductase (A-specific) | 9-methyl-trans-dec-2-enoyl-ACP + H+ + NADH => 9-methyl-decanoyl-ACP + NAD+ | cytosol | 1.3.1.9 | - | -
3OAS9M10: 9-methyl-decanoyl-ACPmalonyl-[acyl-carrier-protein] C-acyltransferase (decarboxylating) | 9-methyl-decanoyl-ACP + H+ + Malonyl-[acyl-carrier protein] => 11-methyl-3-oxo-dodecanoyl-ACP + acyl carrier protein + CO2 | cytosol | 2.3.1.41 | SAG0343_RS118015 and (SAG0343_RS115880 or SAG0343_RS118040) | -
3OAR11M12: 11-methyl-3-oxo-dodecanoyl-ACPNADP+ oxidoreductase | 11-methyl-3-oxo-dodecanoyl-ACP + H+ + NADPH <=> 11-methyl-3-hydroxy-dodecanoyl-ACP + NADP+ | cytosol | 1.1.1.100 | SAG0343_RS118035 or SAG0343_RS115915 | -
3HAD11M12: 11-methyl-3-hydroxy-dodecanoyl-ACP hydro-lyase | 11-methyl-3-hydroxy-dodecanoyl-ACP => 11-methyl-trans-dodec-2-enoyl-ACP + H2O | cytosol | 4.2.1.59 | - | -
EAR11M12x: 11-methyl-trans-dodec-2-enoyl-ACPNAD+ oxidoreductase (A-specific) | 11-methyl-trans-dodec-2-enoyl-ACP + H+ + NADH => 11-methyl-dodecanoyl-ACP + NAD+ | cytosol | 1.3.1.9 | - | -
3OAS11M12: 11-methyl-dodecanoyl-ACPmalonyl-[acyl-carrier-protein] C-acyltransferase (decarboxylating) | 11-methyl-dodecanoyl-ACP + H+ + Malonyl-[acyl-carrier protein] => 13-methyl-3-oxo-tetra-decanoyl-ACP + acyl carrier protein + CO2 | cytosol | 2.3.1.41 | SAG0343_RS118015 and (SAG0343_RS115880 or SAG0343_RS118040) | -
3OAR13M14: 13-methyl-3-oxo-tetra-decanoyl-ACPNADP+ oxidoreductase | 13-methyl-3-oxo-tetra-decanoyl-ACP + H+ + NADPH <=> 13-methyl-3-hydroxy-tetra-decanoyl-ACP + NADP+ | cytosol | 1.1.1.100 | SAG0343_RS115915 or SAG0343_RS118035 | -
3HAD13M14: 13-methyl-3-hydroxy-tetra-decanoyl-ACP hydro-lyase | 13-methyl-3-hydroxy-tetra-decanoyl-ACP => 13-methyl-trans-tetra-dec-2-enoyl-ACP + H2O | cytosol | 4.2.1.59 | - | -
EAR13M14x: 13-methyl-trans-tetra-dec-2-enoyl-ACPNAD+ oxidoreductase (A-specific) | 13-methyl-trans-tetra-dec-2-enoyl-ACP + H+ + NADH => 13-methyl-tetra-decanoyl-ACP + NAD+ | cytosol | 1.3.1.9 | - | -
3OAS13M14: 13-methyl-tetra-decanoyl-ACPmalonyl-[acyl-carrier-protein] C-acyltransferase (decarboxylating) | 13-methyl-tetra-decanoyl-ACP + H+ + Malonyl-[acyl-carrier protein] => 15-methyl-3-oxo-hexa-decanoyl-ACP + acyl carrier protein + CO2 | cytosol | 2.3.1.41 | SAG0343_RS118015 and (SAG0343_RS115880 or SAG0343_RS118040) | -
3OAR15M16: 15-methyl-3-oxo-hexa-decanoyl-ACPNADP+ oxidoreductase | 15-methyl-3-oxo-hexa-decanoyl-ACP + H+ + NADPH <=> 15-methyl-3-hydroxy-hexa-decanoyl-ACP + NADP+ | cytosol | 1.1.1.100 | SAG0343_RS115915 or SAG0343_RS118035 | -
3HAD15M16: 15-methyl-3-hydroxy-hexa-decanoyl-ACP hydro-lyase | 15-methyl-3-hydroxy-hexa-decanoyl-ACP => 15-methyl-trans-hexa-dec-2-enoyl-ACP + H2O | cytosol | 4.2.1.59 | - | -
EAR15M16: 15mtpalm2eACP[c][e]:nad[c]P+ oxidoreductase (A-specific) | 15-methyl-trans-hexa-dec-2-enoyl-ACP + H+ + NADPH => 15-methyl-hexa-decanoyl-ACP + NADP+ | cytosol | 1.3.1.10 | - | -
3OAS4M3O6: 4-methyl-3-oxo-hexanoyl-ACPmalonyl-[acyl-carrier-protein] C-acyltransferase (decarboxylating) | 2-methylbutanoyl-ACP,2-methylbutyryl-ACP + H+ + Malonyl-[acyl-carrier protein] => 4-methyl-3-oxo-hexanoyl-ACP + acyl carrier protein + CO2 | cytosol | 2.3.1.41 | (SAG0343_RS115880 or SAG0343_RS118040) and SAG0343_RS118015 | -
3OAR4M6: 4-methyl-3-oxo-hexanoyl-ACPNADP+ oxidoreductase | 4-methyl-3-oxo-hexanoyl-ACP + H+ + NADPH <=> 4-methyl-3-hydroxy-hexanoyl-ACP + NADP+ | cytosol | 1.1.1.100 | SAG0343_RS118035 or SAG0343_RS115915 | -
3HAD4M6: 4-methyl-3-hydroxy-hexanoyl-ACP hydro-lyase | 4-methyl-3-hydroxy-hexanoyl-ACP => 4-methyl-trans-hex-2-enoyl-ACP + H2O | cytosol | 4.2.1.59 | - | -
EAR4M6x: 4-methyl-trans-hex-2-enoyl-ACPNAD+ oxidoreductase (A-specific) | 4-methyl-trans-hex-2-enoyl-ACP + H+ + NADH => 4-methyl-hexanoyl-ACP + NAD+ | cytosol | 1.3.1.9 | - | -
3OAS4M6: 4-methyl-hexanoyl-ACPmalonyl-[acyl-carrier-protein] C-acyltransferase (decarboxylating) | 4-methyl-hexanoyl-ACP + H+ + Malonyl-[acyl-carrier protein] => 6-methyl-3-oxo-octanoyl-ACP + acyl carrier protein + CO2 | cytosol | 2.3.1.41 | (SAG0343_RS118040 or SAG0343_RS115880) and SAG0343_RS118015 | -
3OAR6M8: 6-methyl-3-oxo-octanoyl-ACPNADP+ oxidoreductase | 6-methyl-3-oxo-octanoyl-ACP + H+ + NADPH <=> 6-methyl-3-hydroxy-octanoyl-ACP + NADP+ | cytosol | 1.1.1.100 | SAG0343_RS118035 or SAG0343_RS115915 | -
3HAD6M8: 6-methyl-3-hydroxy-octanoyl-ACP hydro-lyase | 6-methyl-3-hydroxy-octanoyl-ACP => 6-methyl-trans-oct-2-enoyl-ACP + H2O | cytosol | 4.2.1.59 | - | -
EAR6M8x: 6-methyl-trans-oct-2-enoyl-ACPNAD+ oxidoreductase (A-specific) | 6-methyl-trans-oct-2-enoyl-ACP + H+ + NADH => 6-methyl-octanoyl-ACP + NAD+ | cytosol | 1.3.1.9 | - | -
3OAS6M8: 6-methyl-octanoyl-ACPmalonyl-[acyl-carrier-protein] C-acyltransferase (decarboxylating) | 6-methyl-octanoyl-ACP + H+ + Malonyl-[acyl-carrier protein] => 8-methyl-3-oxo-decanoyl-ACP + acyl carrier protein + CO2 | cytosol | 2.3.1.41 | SAG0343_RS118015 and (SAG0343_RS115880 or SAG0343_RS118040) | -
3OAR8M10: 8-methyl-3-oxo-decanoyl-ACPNADP+ oxidoreductase | 8-methyl-3-oxo-decanoyl-ACP + H+ + NADPH <=> 8-methyl-3-hydroxy-decanoyl-ACP + NADP+ | cytosol | 1.1.1.100 | SAG0343_RS115915 or SAG0343_RS118035 | -
3HAD8M10: 8-methyl-3-hydroxy-decanoyl-ACP hydro-lyase | 8-methyl-3-hydroxy-decanoyl-ACP => 8-methyl-trans-dec-2-enoyl-ACP + H2O | cytosol | 4.2.1.59 | - | -
EAR8M10x: 8-methyl-trans-dec-2-enoyl-ACPNAD+ oxidoreductase (A-specific) | 8-methyl-trans-dec-2-enoyl-ACP + H+ + NADH => 8-methyl-decanoyl-ACP + NAD+ | cytosol | 1.3.1.9 | - | -
3OAS8M10: 8-methyl-decanoyl-ACPmalonyl-[acyl-carrier-protein] C-acyltransferase (decarboxylating) | 8-methyl-decanoyl-ACP + H+ + Malonyl-[acyl-carrier protein] => 10-methyl-3-oxo-dodecanoyl-ACP + acyl carrier protein + CO2 | cytosol | 2.3.1.41 | (SAG0343_RS118040 or SAG0343_RS115880) and SAG0343_RS118015 | -
3OAR10M12: 10-methyl-3-oxo-dodecanoyl-ACPNADP+ oxidoreductase | 10-methyl-3-oxo-dodecanoyl-ACP + H+ + NADPH <=> 10-methyl-3-hydroxy-dodecanoyl-ACP + NADP+ | cytosol | 1.1.1.100 | SAG0343_RS115915 or SAG0343_RS118035 | -
3HAD10M12: 10-methyl-3-hydroxy-dodecanoyl-ACP hydro-lyase | 10-methyl-3-hydroxy-dodecanoyl-ACP => 10-methyl-trans-dodec-2-enoyl-ACP + H2O | cytosol | 4.2.1.59 | - | -
EAR10M12x: 10-methyl-trans-dodec-2-enoyl-ACPNAD+ oxidoreductase (A-specific) | 10-methyl-trans-dodec-2-enoyl-ACP + H+ + NADH => 10-methyl-dodecanoyl-ACP + NAD+ | cytosol | 1.3.1.9 | - | -
3OAS10M12: 10-methyl-dodecanoyl-ACPmalonyl-[acyl-carrier-protein] C-acyltransferase (decarboxylating) | 10-methyl-dodecanoyl-ACP + H+ + Malonyl-[acyl-carrier protein] => 12-methyl-3-oxo-tetra-decanoyl-ACP + acyl carrier protein + CO2 | cytosol | 2.3.1.41 | (SAG0343_RS115880 or SAG0343_RS118040) and SAG0343_RS118015 | -
3OAR12M14: 12-methyl-3-oxo-tetra-decanoyl-ACPNADP+ oxidoreductase | 12-methyl-3-oxo-tetra-decanoyl-ACP + H+ + NADPH <=> 12-methyl-3-hydroxy-tetra-decanoyl-ACP + NADP+ | cytosol | 1.1.1.100 | SAG0343_RS118035 or SAG0343_RS115915 | -
3HAD12M14: 12-methyl-3-hydroxy-tetra-decanoyl-ACP hydro-lyase | 12-methyl-3-hydroxy-tetra-decanoyl-ACP => 12-methyl-trans-tetra-dec-2-enoyl-ACP + H2O | cytosol | 4.2.1.59 | - | -
EAR12M14x: 12-methyl-trans-tetra-dec-2-enoyl-ACPNAD+ oxidoreductase (A-specific) | 12-methyl-trans-tetra-dec-2-enoyl-ACP + H+ + NADH => 12-methyl-tetra-decanoyl-ACP + NAD+ | cytosol | 1.3.1.9 | - | -
3OAS12M14: 12-methyl-tetra-decanoyl-ACPmalonyl-[acyl-carrier-protein] C-acyltransferase (decarboxylating) | 12-methyl-tetra-decanoyl-ACP + H+ + Malonyl-[acyl-carrier protein] => 14-methyl-3-oxo-hexa-decanoyl-ACP + acyl carrier protein + CO2 | cytosol | 2.3.1.41 | SAG0343_RS118015 and (SAG0343_RS115880 or SAG0343_RS118040) | -
3OAR14M16: 14-methyl-3-oxo-hexa-decanoyl-ACPNADP+ oxidoreductase | 14-methyl-3-oxo-hexa-decanoyl-ACP + H+ + NADPH <=> 14-methyl-3-hydroxy-hexa-decanoyl-ACP + NADP+ | cytosol | 1.1.1.100 | SAG0343_RS118035 or SAG0343_RS115915 | -
3HAD14M16: 14-methyl-3-hydroxy-hexa-decanoyl-ACP hydro-lyase | 14-methyl-3-hydroxy-hexa-decanoyl-ACP => 14-methyl-trans-hexa-dec-2-enoyl-ACP + H2O | cytosol | 4.2.1.59 | - | -
EAR14M16: 14mtpalm2eACP[c][e]:nad[c]P+ oxidoreductase (A-specific) | 14-methyl-trans-hexa-dec-2-enoyl-ACP + H+ + NADPH => 14-methyl-hexa-decanoyl-ACP + NADP+ | cytosol | 1.3.1.10 | - | -
3OAS4M5: 4-methyl-pentanoyl-ACPmalonyl-[acyl-carrier-protein] C-acyltransferase (decarboxylating) | 4-methyl-pentanoyl-ACP + H+ + Malonyl-[acyl-carrier protein] => 6-methyl-3-oxo-heptanoyl-ACP + acyl carrier protein + CO2 | cytosol | 2.3.1.41 | SAG0343_RS118015 and (SAG0343_RS115880 or SAG0343_RS118040) | -
3OAR6M7: 6-methyl-3-oxo-heptanoyl-ACPNADP+ oxidoreductase | 6-methyl-3-oxo-heptanoyl-ACP + H+ + NADPH <=> 6-methyl-3-hydroxy-heptanoyl-ACP + NADP+ | cytosol | 1.1.1.100 | SAG0343_RS118035 or SAG0343_RS115915 | -
3OAS6M7: 6-methyl-heptanoyl-ACPmalonyl-[acyl-carrier-protein] C-acyltransferase (decarboxylating) | 6-methyl-heptanoyl-ACP + H+ + Malonyl-[acyl-carrier protein] => 8-methyl-3-oxo-nonanoyl-ACP + acyl carrier protein + CO2 | cytosol | 2.3.1.41 | (SAG0343_RS118040 or SAG0343_RS115880) and SAG0343_RS118015 | -
3OAR8M9: 8-methyl-3-oxo-nonanoyl-ACPNADP+ oxidoreductase | 8-methyl-3-oxo-nonanoyl-ACP + H+ + NADPH <=> 8-methyl-3-hydroxy-nonanoyl-ACP + NADP+ | cytosol | 1.1.1.100 | SAG0343_RS115915 or SAG0343_RS118035 | -
3OAS8M9: 8-methyl-nonanoyl-ACPmalonyl-[acyl-carrier-protein] C-acyltransferase (decarboxylating) | 8-methyl-nonanoyl-ACP + H+ + Malonyl-[acyl-carrier protein] => 10-methyl-3-oxo-undecanoyl-ACP + acyl carrier protein + CO2 | cytosol | 2.3.1.41 | (SAG0343_RS118040 or SAG0343_RS115880) and SAG0343_RS118015 | -
3OAR10M11: 10-methyl-3-oxo-undecanoyl-ACPNADP+ oxidoreductase | 10-methyl-3-oxo-undecanoyl-ACP + H+ + NADPH <=> 10-methyl-3-hydroxy-undecanoyl-ACP + NADP+ | cytosol | 1.1.1.100 | SAG0343_RS115915 or SAG0343_RS118035 | -
ECOAH12: 3-hydroxyacyl-CoA dehydratase (3-hydroxyisobutyryl-CoA) | 2-Methylprop-2-enoyl-CoA + H2O => (S)-3-Hydroxyisobutyryl-CoA | cytosol | 4.2.1.17 | WP_000667365.1 | -
ECOAH9: 2-Methylprop-2-enoyl-CoA (2-Methylbut-2-enoyl-CoA) | 2-methylcrotonoyl-CoA(4-) + H2O <=> (2S,3S)-3-hydroxy-2-methylbutanoyl-CoA(4-) | cytosol | 4.2.1.17 | WP_000667365.1 | -
HACD9: 3-hydroxyacyl-CoA dehydrogenase (2-Methylacetoacetyl-CoA) | (2S,3S)-3-hydroxy-2-methylbutanoyl-CoA(4-) + NAD+ <=> 2-methylacetoacetyl-CoA(4-) + H+ + NADH | cytosol | 1.1.1.35 | (unknown gene and SAG0343_RS120105) or SAG0343_RS120105 | -
FACOAL140i: Fatty-Acid- Coenzyme A Ligase (Tetradecanoate) | ATP + CoA + tetradecanoate (n-C14:0) => AMP + Diphosphate + Tetradecanoyl-CoA (n-C14:0CoA) | cytosol | 6.2.1.3 | SAG0343_RS112885 or WP_000894040.1 | -
FACOAL160i: C160 Fatty Acid Activation | ATP + CoA + Hexadecanoate (n-C16:0) => AMP + Palmitoyl-CoA (n-C16:0CoA) + Diphosphate | cytosol | 6.2.1.3 | SAG0343_RS112885 or WP_000894040.1 | -
FACOAL161: Fatty-Acid- Coenzyme A Ligase (Hexadecenoate) | ATP + CoA + Hexadecenoate (n-C16:1) <=> AMP + Hexadecenoyl-CoA (n-C16:1CoA) + Diphosphate | cytosol | - | SAG0343_RS112885 or WP_000894040.1 | -
FACOAL180i: C180 Fatty Acid Activation | ATP + CoA + octadecanoate (n-C18:0) => AMP + Diphosphate + Stearoyl-CoA (n-C18:0CoA) | cytosol | 6.2.1.3 | WP_000894040.1 or SAG0343_RS112885 | -
FACOAL181i: C181 Fatty Acid Activation | ATP + CoA + octadecenoate (n-C18:1) => AMP + Octadecenoyl-CoA (n-C18:1CoA) + Diphosphate | cytosol | 6.2.1.3 | WP_000894040.1 or SAG0343_RS112885 | -
FACOALAI15: fatty-acid--CoA ligase (ANTEISO15) | ATP + CoA + Fatty acid (Anteiso-C15:0) <=> fa4coa,Anteiso-C15:0 CoA Anteisopentadecanoyl-CoA + AMP + Diphosphate | cytosol | 6.2.1.3 | SAG0343_RS112885 or WP_000894040.1 | -
FACOALAI17: fatty-acid--CoA ligase (ANTEISO17) | ATP + CoA + Fatty acid (Anteiso-C17:0) <=> fa12coa,Anteiso-C17:0 CoA Anteisoheptadecanoyl-CoA + AMP + Diphosphate | cytosol | 6.2.1.3 | WP_000894040.1 or SAG0343_RS112885 | -
FACOALI14: fatty-acid--CoA ligase (ISO14) | ATP + CoA + Fatty acid (Iso-C14:0) <=> AMP + fa1coa,Iso-C14:0 CoA Isotetradecanoyl-CoA + Diphosphate | cytosol | 6.2.1.3 | WP_000894040.1 or SAG0343_RS112885 | -
FACOALI15: fatty-acid--CoA ligase (ISO15) | ATP + CoA + Fatty acid (Iso-C15:0) <=> AMP + fa3coa,Iso-C15:0 CoA Isopentadecanoyl-CoA + Diphosphate | cytosol | 6.2.1.3 | SAG0343_RS112885 or WP_000894040.1 | -
FACOALI16: fatty-acid--CoA ligase (ISO16) | ATP + CoA + Fatty acid (iso-C16:0) <=> AMP + fa6coa,Iso-C16:0 CoA Isohexadecanoyl-CoA + Diphosphate | cytosol | 6.2.1.3 | WP_000894040.1 or SAG0343_RS112885 | -
FACOALI17: fatty-acid--CoA ligase (ISO17) | ATP + CoA + Fatty acid (Iso-C17:0) <=> AMP + fa11coa, Iso-C17:0 CoA Isoheptadecanoyl-CoA + Diphosphate | cytosol | 6.2.1.3 | WP_000894040.1 or SAG0343_RS112885 | -
HACD1: 3-hydroxyacyl-CoA dehydrogenase (acetoacetyl-CoA) | Acetoacetyl-CoA + H+ + NADH <=> (S)-3-hydroxybutanoyl-CoA(4-) + NAD+ | cytosol | 1.1.1.35 | (unknown gene and SAG0343_RS120105) or SAG0343_RS120105 | -
ECOAH1: 3-hydroxyacyl-CoA dehydratase (3-hydroxybutanoyl-CoA) | (S)-3-hydroxybutanoyl-CoA(4-) <=> crotonoyl-CoA(4-) + H2O | cytosol | 4.2.1.17 | WP_000667365.1 | -
HACD2: 3-hydroxyacyl-CoA dehydrogenase (3-oxohexanoyl-CoA) | 3-Oxohexanoyl-CoA + H+ + NADH <=> (S)-3-Hydroxyhexanoyl-CoA + NAD+ | cytosol | 1.1.1.35 | (SAG0343_RS120105 and unknown gene) or SAG0343_RS120105 | -
HACD3: 3-hydroxyacyl-CoA dehydrogenase (3-oxooctanoyl-CoA) | 3-Oxooctanoyl-CoA + H+ + NADH <=> (S)-3-Hydroxyoctanoyl-CoA + NAD+ | cytosol | 1.1.1.35 | (SAG0343_RS120105 and unknown gene) or SAG0343_RS120105 | -
ECOAH3: 3-hydroxyacyl-CoA dehydratase (3-hydroxyoctanoyl-CoA) | (S)-3-Hydroxyoctanoyl-CoA <=> H2O + trans-Oct-2-enoyl-CoA | cytosol | 4.2.1.17 | WP_000667365.1 | -
HACD4: 3-hydroxyacyl-CoA dehydrogenase (3-oxodecanoyl-CoA) | 3-Oxodecanoyl-CoA + H+ + NADH <=> (S)-3-Hydroxydecanoyl-CoA + NAD+ | cytosol | 1.1.1.35 | (unknown gene and SAG0343_RS120105) or SAG0343_RS120105 | -
ECOAH4: 3-hydroxyacyl-CoA dehydratase (3-hydroxydecanoyl-CoA) | (S)-3-Hydroxydecanoyl-CoA <=> trans-Dec-2-enoyl-CoA + H2O | cytosol | 4.2.1.17 | WP_000667365.1 | -
HACD5: 3-hydroxyacyl-CoA dehydrogenase (3-oxododecanoyl-CoA) | 3-Oxododecanoyl-CoA + H+ + NADH <=> (S)-3-Hydroxydodecanoyl-CoA + NAD+ | cytosol | 1.1.1.35 | (SAG0343_RS120105 and unknown gene) or SAG0343_RS120105 | -
ECOAH5: 3-hydroxyacyl-CoA dehydratase (3-hydroxydodecanoyl-CoA) | (S)-3-Hydroxydodecanoyl-CoA <=> trans-Dodec-2-enoyl-CoA + H2O | cytosol | 4.2.1.17 | WP_000667365.1 | -
HACD6: 3-hydroxyacyl-CoA dehydrogenase (3-oxotetradecanoyl-CoA) | 3-Oxotetradecanoyl-CoA + H+ + NADH <=> (S)-3-Hydroxytetradecanoyl-CoA + NAD+ | cytosol | 1.1.1.35 | (SAG0343_RS120105 and unknown gene) or SAG0343_RS120105 | -
ECOAH6: 3-hydroxyacyl-CoA dehydratase (3-hydroxytetradecanoyl-CoA) | (S)-3-Hydroxytetradecanoyl-CoA <=> H2O + trans-Tetradec-2-enoyl-CoA | cytosol | 4.2.1.17 | WP_000667365.1 | -
HACD7: 3-hydroxyacyl-CoA dehydrogenase (3-oxohexadecanoyl-CoA) | 3-oxopalmitoyl-CoA(4-) + H+ + NADH <=> (S)-3-Hydroxyhexadecanoyl-CoA + NAD+ | cytosol | 1.1.1.35 | (unknown gene and SAG0343_RS120105) or SAG0343_RS120105 | -
ECOAH7: 3-hydroxyacyl-CoA dehydratase (3-hydroxyhexadecanoyl-CoA) | (S)-3-Hydroxyhexadecanoyl-CoA <=> H2O + trans-Hexadec-2-enoyl-CoA | cytosol | 4.2.1.17 | WP_000667365.1 | -
HADPCOADH3: 3-hydroxyadipyl-CoA dehydrogenase (NADH) | (3S)-3-Hydroxyadipyl-CoA + NAD+ => H+ + NADH + 3-Oxoadipyl-CoA | cytosol | 1.1.1.35 | (unknown gene and SAG0343_RS120105) or SAG0343_RS120105 | -
KAS14: beta-ketoacyl-ACP synthase | Acetyl-ACP + H+ + Malonyl-[acyl-carrier protein] => acyl carrier protein + Acetoacetyl-ACP + CO2 | cytosol | 2.3.1.41 | (SAG0343_RS118040 or SAG0343_RS115880) and SAG0343_RS118015 | -
3OAR40: 3-oxoacyl-[acyl-carrier-protein] reductase (n-C4:0) | Acetoacetyl-ACP + H+ + NADPH <=> (3R)-3-Hydroxyacyl-[acyl-carrier protein] + NADP+ | cytosol | 1.1.1.100 | SAG0343_RS118035 or SAG0343_RS115915 | -
3HAD40: 3-hydroxyacyl-[acyl-carrier-protein] dehydratase (n-C4:0) | (3R)-3-Hydroxyacyl-[acyl-carrier protein] => But-2-enoyl-[acyl-carrier protein] + H2O | cytosol | 4.2.1.59 | - | -
EAR40x: enoyl-[acyl-carrier-protein] reductase (NADH) (n-C4:0) | But-2-enoyl-[acyl-carrier protein] + H+ + NADH => Butyryl-ACP (n-C4:0ACP) + NAD+ | cytosol | 1.3.1.9 | - | -
3OAS60: 3-oxoacyl-[acyl-carrier-protein] synthase (n-C6:0) | Butyryl-ACP (n-C4:0ACP) + H+ + Malonyl-[acyl-carrier protein] => 3-Oxohexanoyl-[acyl-carrier protein] + acyl carrier protein + CO2 | cytosol | 2.3.1.41 | SAG0343_RS118015 and (SAG0343_RS118040 or SAG0343_RS115880) | -
3OAR60: 3-oxoacyl-[acyl-carrier-protein] reductase (n-C6:0) | 3-Oxohexanoyl-[acyl-carrier protein] + H+ + NADPH <=> (R)-3-Hydroxyhexanoyl-[acyl-carrier protein] + NADP+ | cytosol | 1.1.1.100 | SAG0343_RS115915 or SAG0343_RS118035 | -
3HAD60: 3-hydroxyacyl-[acyl-carrier-protein] dehydratase (n-C6:0) | (R)-3-Hydroxyhexanoyl-[acyl-carrier protein] => H2O + trans-Hex-2-enoyl-[acyl-carrier protein] | cytosol | 4.2.1.59 | - | -
EAR60x: enoyl-[acyl-carrier-protein] reductase (NADH) (n-C6:0) | H+ + NADH + trans-Hex-2-enoyl-[acyl-carrier protein] => Hexanoyl-ACP (n-C6:0ACP) + NAD+ | cytosol | 1.3.1.9 | - | -
3OAS80: 3-oxoacyl-[acyl-carrier-protein] synthase (n-C8:0) | H+ + Hexanoyl-ACP (n-C6:0ACP) + Malonyl-[acyl-carrier protein] => 3-Oxooctanoyl-[acyl-carrier protein] + acyl carrier protein + CO2 | cytosol | 2.3.1.41 | (SAG0343_RS115880 or SAG0343_RS118040) and SAG0343_RS118015 | -
3OAR80: 3-oxoacyl-[acyl-carrier-protein] reductase (n-C8:0) | 3-Oxooctanoyl-[acyl-carrier protein] + H+ + NADPH <=> (R)-3-Hydroxyoctanoyl-[acyl-carrier protein] + NADP+ | cytosol | 1.1.1.100 | SAG0343_RS115915 or SAG0343_RS118035 | -
3HAD80: 3-hydroxyacyl-[acyl-carrier-protein] dehydratase (n-C8:0) | (R)-3-Hydroxyoctanoyl-[acyl-carrier protein] => H2O + trans-Oct-2-enoyl-[acyl-carrier protein] | cytosol | 4.2.1.59 | - | -
EAR80x: enoyl-[acyl-carrier-protein] reductase (NADH) (n-C8:0) | H+ + NADH + trans-Oct-2-enoyl-[acyl-carrier protein] => NAD+ + Octanoyl-ACP (n-C8:0ACP) | cytosol | 1.3.1.9 | - | -
3OAS100: 3-oxoacyl-[acyl-carrier-protein] synthase (n-C10:0) | H+ + Malonyl-[acyl-carrier protein] + Octanoyl-ACP (n-C8:0ACP) => 3-Oxodecanoyl-[acyl-carrier protein] + acyl carrier protein + CO2 | cytosol | 2.3.1.41 | SAG0343_RS118015 and (SAG0343_RS115880 or SAG0343_RS118040) | -
3OAR100: 3-oxoacyl-[acyl-carrier-protein] reductase (n-C10:0) | 3-Oxodecanoyl-[acyl-carrier protein] + H+ + NADPH <=> (R)-3-Hydroxydecanoyl-[acyl-carrier protein] + NADP+ | cytosol | 1.1.1.100 | SAG0343_RS115915 or SAG0343_RS118035 | -
3HAD100: 3-hydroxyacyl-[acyl-carrier-protein] dehydratase (n-C10:0) | (R)-3-Hydroxydecanoyl-[acyl-carrier protein] => H2O + trans-Dec-2-enoyl-[acyl-carrier protein] | cytosol | 4.2.1.59 | - | -
EAR100x: enoyl-[acyl-carrier-protein] reductase (NADH) (n-C10:0) | H+ + NADH + trans-Dec-2-enoyl-[acyl-carrier protein] => Decanoyl-ACP (n-C10:0ACP) + NAD+ | cytosol | 1.3.1.9 | - | -
3OAS120: 3-oxoacyl-[acyl-carrier-protein] synthase (n-C12:0) | Decanoyl-ACP (n-C10:0ACP) + H+ + Malonyl-[acyl-carrier protein] => 3-Oxododecanoyl-[acyl-carrier protein] + acyl carrier protein + CO2 | cytosol | 2.3.1.41 | SAG0343_RS118015 and (SAG0343_RS118040 or SAG0343_RS115880) | -
3OAR120: 3-oxoacyl-[acyl-carrier-protein] reductase (n-C12:0) | 3-Oxododecanoyl-[acyl-carrier protein] + H+ + NADPH <=> (R)-3-Hydroxydodecanoyl-[acyl-carrier protein] + NADP+ | cytosol | 1.1.1.100 | SAG0343_RS118035 or SAG0343_RS115915 | -
3HAD120: 3-hydroxyacyl-[acyl-carrier-protein] dehydratase (n-C12:0) | (R)-3-Hydroxydodecanoyl-[acyl-carrier protein] => H2O + trans-Dodec-2-enoyl-[acyl-carrier protein] | cytosol | 4.2.1.59 | - | -
EAR120x: enoyl-[acyl-carrier-protein] reductase (NADH) (n-C12:0) | H+ + NADH + trans-Dodec-2-enoyl-[acyl-carrier protein] => Dodecanoyl-ACP (n-C12:0ACP) + NAD+ | cytosol | 1.3.1.9 | - | -
3OAS140: 3-oxoacyl-[acyl-carrier-protein] synthase (n-C14:0) | Dodecanoyl-ACP (n-C12:0ACP) + H+ + Malonyl-[acyl-carrier protein] => 3-Oxotetradecanoyl-[acyl-carrier protein] + acyl carrier protein + CO2 | cytosol | 2.3.1.41 | SAG0343_RS118015 and (SAG0343_RS118040 or SAG0343_RS115880) | -
3OAR140: 3-oxoacyl-[acyl-carrier-protein] reductase (n-C14:0) | 3-Oxotetradecanoyl-[acyl-carrier protein] + H+ + NADPH <=> (R)-3-Hydroxytetradecanoyl-[acyl-carrier protein] + NADP+ | cytosol | 1.1.1.100 | SAG0343_RS118035 or SAG0343_RS115915 | -
3HAD140: 3-hydroxyacyl-[acyl-carrier-protein] dehydratase (n-C14:0) | (R)-3-Hydroxytetradecanoyl-[acyl-carrier protein] => H2O + trans-Tetradec-2-enoyl-[acyl-carrier protein] | cytosol | 4.2.1.59 | - | -
EAR140x: enoyl-[acyl-carrier-protein] reductase (NADH) (n-C14:0) | H+ + NADH + trans-Tetradec-2-enoyl-[acyl-carrier protein] => Myristoyl-ACP (n-C14:0ACP) + NAD+ | cytosol | 1.3.1.9 | - | -
3OAS160: 3-oxoacyl-[acyl-carrier-protein] synthase (n-C16:0) | H+ + Malonyl-[acyl-carrier protein] + Myristoyl-ACP (n-C14:0ACP) => 3-Oxohexadecanoyl-[acyl-carrier protein] + acyl carrier protein + CO2 | cytosol | 2.3.1.41 | (SAG0343_RS115880 or SAG0343_RS118040) and SAG0343_RS118015 | -
3OAR160: 3-oxoacyl-[acyl-carrier-protein] reductase (n-C16:0) | 3-Oxohexadecanoyl-[acyl-carrier protein] + H+ + NADPH <=> R-3-hydroxypalmitoyl-[acyl-carrier protein] + NADP+ | cytosol | 1.1.1.100 | SAG0343_RS115915 or SAG0343_RS118035 | -
3HAD160: 3-hydroxyacyl-[acyl-carrier-protein] dehydratase (n-C16:0) | R-3-hydroxypalmitoyl-[acyl-carrier protein] => H2O + trans-Hexadec-2-enoyl-[acyl-carrier protein] | cytosol | 4.2.1.59 | - | -
EAR160x: enoyl-[acyl-carrier-protein] reductase (NADH) (n-C16:0) | H+ + NADH + trans-Hexadec-2-enoyl-[acyl-carrier protein] => NAD+ + Palmitoyl-ACP (n-C16:0ACP) | cytosol | 1.3.1.9 | - | -
3OAS180: 3-oxoacyl-[acyl-carrier-protein] synthase (n-C18:0) | H+ + Malonyl-[acyl-carrier protein] + Palmitoyl-ACP (n-C16:0ACP) => 3-Oxooctadecanoyl-[acyl-carrier protein] + acyl carrier protein + CO2 | cytosol | 2.3.1.41 | (SAG0343_RS115880 or SAG0343_RS118040) and SAG0343_RS118015 | -
3OAR180: 3-oxoacyl-[acyl-carrier-protein] reductase (n-C18:0) | 3-Oxooctadecanoyl-[acyl-carrier protein] + H+ + NADPH <=> (R)-3-Hydroxyoctadecanoyl-[acyl-carrier protein] + NADP+ | cytosol | 1.1.1.100 | SAG0343_RS115915 or SAG0343_RS118035 | -
3HAD180: 3-hydroxyacyl-[acyl-carrier-protein] dehydratase (n-C18:0) | (R)-3-Hydroxyoctadecanoyl-[acyl-carrier protein] => H2O + trans-octadec-2-enoyl-[acyl-carrier protein] | cytosol | 4.2.1.59 | - | -
EAR180x: enoyl-[acyl-carrier-protein] reductase (NADH) (n-C18:0) | H+ + NADH + trans-octadec-2-enoyl-[acyl-carrier protein] => NAD+ + Octadecanoyl-ACP (n-C18:0ACP) | cytosol | 1.3.1.9 | - | -

Genes: SAG0343_RS115915, SAG0343_RS118035, SAG0343_RS118015, SAG0343_RS115880, SAG0343_RS118040, WP_000667365.1, SAG0343_RS112885, WP_000894040.1, SAG0343_RS120105